One subsystem of Lactobacillus delbrueckii subsp. bulgaricus strain LBB.B5 (Tjmoutinho/Lactobacillus), a genome-scale metabolic model of Lactobacillus delbrueckii subsp. bulgaricus: 17 reactions and 20 genes.
The model file names no subsystems; reactions are grouped by the subsystem or pathway that their identifiers have in BiGG, VMH, KEGG or MetaCyc, so a group may be only a fragment of its pathway.

1. ATP:L-aspartate 4-phosphotransferase, EC 2.7.2.4
   ATP + L-Aspartate <-> ADP + 4-Phospho-L-aspartate  (cytosol)
   Genes: 1585_._21_._peg_._1222

2. L-Aspartate-4-semialdehyde:NADP+ oxidoreductase (phosphorylating), EC 1.2.1.11
   NADPH + H+ + 4-Phospho-L-aspartate -> NADP + Phosphate + L-Aspartate4-semialdehyde  (cytosol)
   Genes: 1585_._21_._peg_._1223 or 1585_._21_._peg_._1223

3. L-Homoserine:NAD+ oxidoreductase, EC 1.1.1.3
   NAD + L-Homoserine <-> NADH + H+ + L-Aspartate4-semialdehyde  (cytosol)
   Genes: 1585_._21_._peg_._1221 or 1585_._21_._peg_._1221

4. L-Homoserine:NADP+ oxidoreductase, EC 1.1.1.3
   NADP + L-Homoserine <-> NADPH + H+ + L-Aspartate4-semialdehyde  (cytosol)
   Genes: 1585_._21_._peg_._1221 or 1585_._21_._peg_._1221

5. ATP:(R)-glycerate 3-phosphotransferase, EC 2.7.1.31
   ATP + Glycerate <-> ADP + H+ + 3-Phosphoglycerate  (cytosol)
   Genes: 1585_._21_._peg_._1775 or 1585_._21_._peg_._1277

6. 3-Phospho-D-glycerate:NAD+ 2-oxidoreductase, EC 1.1.1.95
   NAD + 3-Phosphoglycerate <-> NADH + H+ + 3-Phosphonooxypyruvate  (cytosol)
   Genes: (1585_._21_._peg_._1580 or 1585_._21_._peg_._1786) or 1585_._21_._peg_._1785

7. 3-Phosphoserine:2-oxoglutarate aminotransferase, EC 2.6.1.52
   2-Oxoglutarate + phosphoserine <-> L-Glutamate + 3-Phosphonooxypyruvate  (cytosol)
   Genes: 1585_._21_._peg_._1783 or 1585_._21_._peg_._1784

8. D-Glycerate:NADP+ 2-oxidoreductase, EC 1.1.1.79, 1.1.1.81
   NADP + Glycerate <-> NADPH + H+ + Hydroxypyruvate  (cytosol)
   Genes: 1585_._21_._peg_._771 or 1585_._21_._peg_._771

9. D-Glycerate:NAD+ 2-oxidoreductase, EC 1.1.1.26, 1.1.1.29, 1.1.1.81
   NAD + Glycerate <-> NADH + H+ + Hydroxypyruvate  (cytosol)
   Genes: 1585_._21_._peg_._771 or 1585_._21_._peg_._771 or 1585_._21_._peg_._771

10. ATP:L-homoserine O-phosphotransferase, EC 2.7.1.39
   ATP + L-Homoserine <-> ADP + H+ + O-Phospho-L-homoserine  (cytosol)
   Genes: 1585_._21_._peg_._790

11. O-phospho-L-homoserine phosphate-lyase (adding water;L-threonine-forming), EC 4.2.3.1, 4.2.99.2
   H2O + O-Phospho-L-homoserine -> Phosphate + L-Threonine  (cytosol)
   Genes: 1585_._21_._peg_._789

12. rxn12191, EC 1.1.1.-, 1.1.1.1
   NADP + Choline <-> NADPH + H+ + Betaine aldehyde  (cytosol)
   Genes: 1585_._21_._peg_._418 or 1585_._21_._peg_._653 or 1585_._21_._peg_._654 or 1585_._21_._peg_._655

13. choline dehydrogenase, EC 1.1.1.1
   NAD + Choline <-> NADH + H+ + Betaine aldehyde  (cytosol)
   Genes: 1585_._21_._peg_._418 or 1585_._21_._peg_._653 or 1585_._21_._peg_._654 or 1585_._21_._peg_._655

14. L-serine hydro-lyase (adding hydrogen sulfide, L-cysteine-forming), EC 4.2.1.22
   L-Serine + H+ + H2S <-> H2O + L-Cysteine  (cytosol)
   Genes: 1585_._21_._peg_._1488

15. S-aminomethyldihydrolipoylprotein:(6S)-tetrahydrofolate aminomethyltransferase (ammonia-forming), EC 2.1.2.10
   Tetrahydrofolate + S-Aminomethyldihydrolipoylprotein -> NH3 + 5-10-Methylenetetrahydrofolate + Dihydrolipolprotein  (cytosol)
   Genes: 1585_._21_._peg_._1709

16. L-cystathionine cysteine-lyase (deaminating; 2-oxobutanoate-forming), EC 4.4.1.1
   H2O + Cystathionine -> NH3 + L-Cysteine + 2-Oxobutyrate  (cytosol)
   Genes: 1585_._21_._peg_._1487

17. S-Adenosyl-L-methionine:glycine N-methyltransferase, EC 2.1.1.156, 2.1.1.162, 2.1.1.20
   S-Adenosyl-homocysteine + H+ + Sarcosine -> S-Adenosyl-L-methionine + Glycine  (cytosol)

Subsystem: Glycine, serine and threonine metabolism